One subsystem of 525309.3 (emmamglass/ProbioticsAndWomensHealth), a genome-scale metabolic model of Limosilactobacillus antri DSM 16041: 14 reactions and 12 genes.
The model file names no subsystems; reactions are grouped by the subsystem or pathway that their identifiers have in BiGG, VMH, KEGG or MetaCyc, so a group may be only a fragment of its pathway.
Gene identifiers with a prefix, such as lru:HMPREF0538_20219, appear to be sequence matches in KEGG and can belong to other species.

1. 5-Formyltetrahydrofolate Cyclo-Ligase, EC 6.3.3.2
   5-Formyltetrahydrofolate + ATP -> ADP + Phosphate + 5-10-Methenyltetrahydrofolate  (cytosol)
   Genes: lru:HMPREF0538_20219 or lpil:LIP_0154 or rum:CK1_06990

2. Methenyltetrahydrofolate Cyclohydrolase, EC 3.5.4.9
   H+ + 10-Formyltetrahydrofolate <-> 5-10-Methenyltetrahydrofolate + H2O  (cytosol)
   Genes: lrr:N134_06635

3. Methylenetetrahydrofolate Dehydrogenase (Nadp+), EC 1.5.1.5
   NADPH + 5-10-Methenyltetrahydrofolate <-> NADP + 5-10-Methylenetetrahydrofolate  (cytosol)
   Genes: lrr:N134_06635

4. 5-Methyltetrahydrofolate:Nad+ Oxidoreductase, EC 1.5.1.20
   NADH + H+ + 5-10-Methylenetetrahydrofolate <-> 5-Methyltetrahydrofolate + NAD  (cytosol)
   Genes: carn:FPV25_05985

5. 5,10-methylenetetrahydrofolate reductase (FADH)-(NADP), EC 1.5.1.20
   NADPH + H+ + 5-10-Methylenetetrahydrofolate <-> NADP + 5-Methyltetrahydrofolate  (cytosol)
   Genes: carn:FPV25_05985

6. N2-Formyl-N1-(5-phospho-D-ribosyl)glycinamide formyltransferase, EC 2.1.2.2
   N-Formyl-GAR + 2 H+ + Tetrahydrofolate <-> GAR + H2O + 5-10-Methenyltetrahydrofolate  (cytosol)
   Genes: lor:AYI71_01560

7. Formate--Tetrahydrofolate Ligase, EC 6.3.4.3
   Tetrahydrofolate + ATP + Formate <-> 10-Formyltetrahydrofolate + ADP + Phosphate  (cytosol)
   Genes: asac:ATHSA_0965 or lor:AYI71_01465

8. 10-Formyltetrahydrofolate:L-methionyl-tRNA N-formyltransferase, EC 2.1.2.9
   L-Methionyl-tRNA + 10-Formyltetrahydrofolate <-> N-Formylmethionyl-tRNA + H+ + Tetrahydrofolate  (cytosol)
   Genes: eat:EAT1b_2867 or ean:Eab7_1776 or lrr:N134_06575

9. 5,6,7,8-Tetrahydrofolate:Nadp+ Oxidoreductase, EC 1.5.1.3
   Folate + 2 NADPH + 2 H+ <-> 2 NADP + Tetrahydrofolate  (cytosol)
   Genes: lor:AYI71_04175

10. 5,6,7,8-tetrahydrofolate:NADP+ oxidoreductase, EC 1.5.1.3
   NADP + Tetrahydrofolate <-> NADPH + H+ + Dihydrofolate  (cytosol)
   Genes: lor:AYI71_04175

11. Dihydrofolate:NAD+ oxidoreductase, EC 1.5.1.3
   NAD + Dihydrofolate <-> NADH + H+ + Folate  (cytosol)
   Genes: lor:AYI71_04175

12. 5,6,7,8-Tetrahydrofolate:NAD+ oxidoreductase, EC 1.5.1.3
   2 NAD + Tetrahydrofolate <-> 2 NADH + 2 H+ + Folate  (cytosol)
   Genes: lor:AYI71_04175

13. Dihydrofolate:NADP+ oxidoreductase, EC 1.5.1.3
   NADP + Dihydrofolate <-> NADPH + H+ + Folate  (cytosol)
   Genes: lor:AYI71_04175

14. 5,6,7,8-Tetrahydrofolate:NAD+ oxidoreductase, EC 1.5.1.3
   NADH + H+ + Dihydrofolate <-> NAD + Tetrahydrofolate  (cytosol)
   Genes: lor:AYI71_04175

Subsystem: One carbon pool by folate